Model Exported from COBRA Toolbox (emilpaulitz/PCM): MetaCyc:4-aminobenzoate biosynthesis I
Organism: an organism or community that the file does not name
3 reactions and 5 genes.

1. chorismate:L-glutamine aminotransferase; 2.6.1.85
   Glutamine + H+, proton + Chorismate → Glutamate + 4-Amino-4-deoxychorismate  (chloroplast)
   Genes: ATAre_2_2G28020

2. 4-amino-4-deoxychorismate pyruvate-lyase; 4.1.3.38
   4-Amino-4-deoxychorismate → Pyruvate + H+, proton + 4-Aminobenzoate; p-ABA  (chloroplast)
   Genes: ATAre_2_2G28700 and At3g55870 and ATAre_2_5G56100

3. 4-amino-4-deoxychorismate pyruvate-lyase; 4.1.3.38
   4-Amino-4-deoxychorismate → Pyruvate + H+, proton + 4-Aminobenzoate; p-ABA  (chloroplast)
   Genes: ATAre_2_2G28700 and ATAre_2_5G14480 and ATAre_2_5G56100

Genes: ATAre_2_2G28020, ATAre_2_2G28700, At3g55870, ATAre_2_5G56100, ATAre_2_5G14480